One subsystem of Brevundimonas-naejangsanensis (paromita98/RECONSTRUCTION-OF-GENOME-SCALE-METABOLIC-MODEL), a genome-scale metabolic model of Brevundimonas naejangsanensis: 3 reactions.

1. Cysteine hydrogen-sulfide-lyase (adding HCN), EC 4.4.1.9
   HCN + Cysteine <-> H+ + H2S + L-3-Cyanoalanine  (cytosol)

2. L-cysteine hydrogen-sulfide-lyase (adding HCN), EC 4.4.1.9
   L-Cysteine + HCN -> H+ + H2S + L-3-Cyanoalanine  (cytosol)

3. Cysteine hydrogen-sulfide-lyase (adding HCN), EC 4.4.1.9
   HCN + D-Cysteine -> H+ + H2S + L-3-Cyanoalanine  (cytosol)

Subsystem: cyanide detoxification I